A KEGG organism pathway
Organism: Burkholderia thailandensis H0587 (Prokaryotes > Bacteria > Betaproteobacteria > Burkholderia)
Genes are placed on KEGG's reference pathway by orthology. The organism may not use every step.

[Reactions]
- UDP-N-acetyl-alpha-D-glucosamine => UDP-N-acetyl-3-(1-carboxyvinyl)-D-glucosamine. Phosphoenolpyruvate + UDP-N-acetyl-alpha-D-glucosamine <=> UDP-N-acetyl-3-(1-carboxyvinyl)-D-glucosamine + Orthophosphate (R00660, EC 2.5.1.7). Catalysed by UDP-N-acetylglucosamine 1-carboxyvinyltransferase: BTL_4177, murA (BTL_652).
- UDP-N-acetyl-3-(1-carboxyvinyl)-D-glucosamine => UDP-N-acetylmuramate. UDP-N-acetylmuramate + NAD+ <=> UDP-N-acetyl-3-(1-carboxyvinyl)-D-glucosamine + NADH + H+ (R03191, EC 1.3.1.98). Catalysed by UDP-N-acetylmuramate dehydrogenase: murB (BTL_2970).
- UDP-N-acetylmuramate => UDP-N-acetylmuramoyl-L-alanine. ATP + UDP-N-acetylmuramate + L-Alanine <=> ADP + Orthophosphate + UDP-N-acetylmuramoyl-L-alanine (R03193, EC 6.3.2.8). Catalysed by UDP-N-acetylmuramate--alanine ligase: murC (BTL_791).
- UDP-N-acetylmuramoyl-L-alanine => UDP-N-acetylmuramoyl-L-alanyl-D-glutamate. ATP + UDP-N-acetylmuramoyl-L-alanine + D-Glutamate <=> ADP + Orthophosphate + UDP-N-acetylmuramoyl-L-alanyl-D-glutamate (R02783, EC 6.3.2.9). Catalysed by UDP-N-acetylmuramoylalanine--D-glutamate ligase: murD (BTL_788).
- UDP-N-acetylmuramoyl-L-alanyl-gamma-D-glutamyl-L-lysine + D-Alanyl-D-alanine => UDPMurNAc(oyl-L-Ala-D-gamma-Glu-L-Lys-D-Ala-D-Ala). ATP + UDP-N-acetylmuramoyl-L-alanyl-gamma-D-glutamyl-L-lysine + D-Alanyl-D-alanine <=> ADP + Orthophosphate + UDPMurNAc(oyl-L-Ala-D-gamma-Glu-L-Lys-D-Ala-D-Ala) (R04573, EC 6.3.2.10). Catalysed by UDP-N-acetylmuramoyl-tripeptide--D-alanyl-D-alanine ligase: murF (BTL_786).
- UDPMurNAc(oyl-L-Ala-D-gamma-Glu-L-Lys-D-Ala-D-Ala) + di-trans,poly-cis-Undecaprenyl phosphate => MurAc(oyl-L-Ala-D-gamma-Glu-L-Lys-D-Ala-D-Ala)-diphospho-undecaprenol. UDPMurNAc(oyl-L-Ala-D-gamma-Glu-L-Lys-D-Ala-D-Ala) + di-trans,poly-cis-Undecaprenyl phosphate <=> UMP + MurAc(oyl-L-Ala-D-gamma-Glu-L-Lys-D-Ala-D-Ala)-diphospho-undecaprenol (R05629, EC 2.7.8.13). Catalysed by phospho-N-acetylmuramoyl-pentapeptide-transferase: mraY (BTL_787).
- MurAc(oyl-L-Ala-D-gamma-Glu-L-Lys-D-Ala-D-Ala)-diphospho-undecaprenol => Undecaprenyl-diphospho-N-acetylmuramoyl-(N-acetylglucosamine)-L-alanyl-gamma-D-glutamyl-L-lysyl-D-alanyl-D-alanine. MurAc(oyl-L-Ala-D-gamma-Glu-L-Lys-D-Ala-D-Ala)-diphospho-undecaprenol + UDP-N-acetyl-alpha-D-glucosamine <=> Undecaprenyl-diphospho-N-acetylmuramoyl-(N-acetylglucosamine)-L-alanyl-gamma-D-glutamyl-L-lysyl-D-alanyl-D-alanine + UDP (R05662, EC 2.4.1.227). Catalysed by UDP-N-acetylglucosamine--N-acetylmuramyl-(pentapeptide) pyrophosphoryl-undecaprenol N-acetylglucosamine transferase: murG (BTL_790).
- UDP-N-acetylmuramoyl-L-alanyl-D-glutamate => UDP-N-acetylmuramoyl-L-alanyl-gamma-D-glutamyl-meso-2,6-diaminopimelate. ATP + UDP-N-acetylmuramoyl-L-alanyl-D-glutamate + meso-2,6-Diaminoheptanedioate <=> ADP + Orthophosphate + UDP-N-acetylmuramoyl-L-alanyl-gamma-D-glutamyl-meso-2,6-diaminopimelate (R02788, EC 6.3.2.13). Catalysed by UDP-N-acetylmuramoyl-L-alanyl-D-glutamate--2,6-diaminopimelate ligase: murE (BTL_785).
- UDP-N-acetylmuramoyl-L-alanyl-gamma-D-glutamyl-meso-2,6-diaminopimelate + D-Alanyl-D-alanine => UDP-N-acetylmuramoyl-L-alanyl-D-glutamyl-6-carboxy-L-lysyl-D-alanyl-D-alanine. ATP + UDP-N-acetylmuramoyl-L-alanyl-gamma-D-glutamyl-meso-2,6-diaminopimelate + D-Alanyl-D-alanine <=> ADP + Orthophosphate + UDP-N-acetylmuramoyl-L-alanyl-D-glutamyl-6-carboxy-L-lysyl-D-alanyl-D-alanine (R04617, EC 6.3.2.10). Catalysed by UDP-N-acetylmuramoyl-tripeptide--D-alanyl-D-alanine ligase: murF.
- UDP-N-acetylmuramoyl-L-alanyl-D-glutamyl-6-carboxy-L-lysyl-D-alanyl-D-alanine + di-trans,poly-cis-Undecaprenyl phosphate => Undecaprenyl-diphospho-N-acetylmuramoyl-L-alanyl-D-glutamyl-meso-2,6-diaminopimeloyl-D-alanyl-D-alanine. UDP-N-acetylmuramoyl-L-alanyl-D-glutamyl-6-carboxy-L-lysyl-D-alanyl-D-alanine + di-trans,poly-cis-Undecaprenyl phosphate <=> UMP + Undecaprenyl-diphospho-N-acetylmuramoyl-L-alanyl-D-glutamyl-meso-2,6-diaminopimeloyl-D-alanyl-D-alanine (R05630, EC 2.7.8.13). Catalysed by phospho-N-acetylmuramoyl-pentapeptide-transferase: mraY.
- Undecaprenyl-diphospho-N-acetylmuramoyl-L-alanyl-D-glutamyl-meso-2,6-diaminopimeloyl-D-alanyl-D-alanine => Undecaprenyl-diphospho-N-acetylmuramoyl-(N-acetylglucosamine)-L-alanyl-D-glutamyl-meso-2,6-diaminopimeloyl-D-alanyl-D-alanine. Undecaprenyl-diphospho-N-acetylmuramoyl-L-alanyl-D-glutamyl-meso-2,6-diaminopimeloyl-D-alanyl-D-alanine + UDP-N-acetyl-alpha-D-glucosamine <=> Undecaprenyl-diphospho-N-acetylmuramoyl-(N-acetylglucosamine)-L-alanyl-D-glutamyl-meso-2,6-diaminopimeloyl-D-alanyl-D-alanine + UDP (R05032, EC 2.4.1.227). Catalysed by UDP-N-acetylglucosamine--N-acetylmuramyl-(pentapeptide) pyrophosphoryl-undecaprenol N-acetylglucosamine transferase: murG.
- UDP-N-acetyl-3-(1-carboxyvinyl)-D-glucosamine => UDP-N-acetylmuramate. UDP-N-acetylmuramate + NADP+ <=> UDP-N-acetyl-3-(1-carboxyvinyl)-D-glucosamine + NADPH + H+ (R03192, EC 1.3.1.98). Catalysed by UDP-N-acetylmuramate dehydrogenase: murB.
- D-Alanine <=> D-Alanyl-D-alanine. ATP + 2 D-Alanine <=> ADP + Orthophosphate + D-Alanyl-D-alanine (R01150, EC 6.3.2.4). Catalysed by D-alanine-D-alanine ligase: BTL_792.
- trans,trans-Farnesyl diphosphate => di-trans,poly-cis-Undecaprenyl diphosphate. trans,trans-Farnesyl diphosphate + 8 Isopentenyl diphosphate <=> di-trans,poly-cis-Undecaprenyl diphosphate + 8 Diphosphate (R06447, EC 2.5.1.31). Catalysed by undecaprenyl diphosphate synthase: uppS (BTL_1716).
- di-trans,poly-cis-Undecaprenyl diphosphate => di-trans,poly-cis-Undecaprenyl phosphate. di-trans,poly-cis-Undecaprenyl diphosphate + H2O <=> di-trans,poly-cis-Undecaprenyl phosphate + Orthophosphate (R05627, EC 3.6.1.27). Catalysed by undecaprenyl-diphosphatase: uppP (BTL_1185), BTL_2397; undecaprenyl-diphosphatase: BTL_5143.

[Other genes on the map]
- mtgA (BTL_868): monofunctional biosynthetic peptidoglycan transglycosylase [K03814; EC 2.4.99.28]
- BTL_1766: penicillin-binding , 1A family protein [K05366; EC 2.4.99.28, 3.4.16.4]
- BTL_4897: penicillin-binding , 1A family protein [K05366; EC 2.4.99.28, 3.4.16.4]
- BTL_5075: penicillin binding transpeptidase domain protein [K05366; EC 2.4.99.28, 3.4.16.4]
- BTL_619: penicillin-binding , 1A family protein [K05366; EC 2.4.99.28, 3.4.16.4]
- pbpC (BTL_4345): penicillin-binding protein 1C [K05367; EC 2.4.99.28]
- ftsW (BTL_789): cell division protein FtsW [K03588; EC 2.4.99.28]
- mrdB (BTL_232): rod shape-determining protein RodA [K05837; EC 2.4.99.28]
- mrdA (BTL_231): penicillin-binding protein 2 [K05515; EC 3.4.16.4]
- BTL_3899: penicillin binding transpeptidase domain protein [K03587; EC 3.4.16.4]
- BTL_3925: penicillin binding transpeptidase domain protein [K03587; EC 3.4.16.4]
- BTL_784: penicillin binding transpeptidase domain protein [K03587; EC 3.4.16.4]
- BTL_3345: D-alanyl-D-alanine carboxypeptidase family protein [K07258; EC 3.4.16.4]
- BTL_3900: D-alanyl-D-alanine carboxypeptidase family protein [K07258; EC 3.4.16.4]
- dacB (BTL_3032): D-alanyl-D-alanine carboxypeptidase/D-alanyl-D-alanine-endopeptidase [K07259; EC 3.4.16.4, 3.4.21.-]

This pathway is Peptidoglycan biosynthesis - Burkholderia thailandensis H0587.
KEGG pathway btz00550
Class: Metabolism > Glycan biosynthesis and metabolism
